Pentose and glucuronate interconversions in Fusobacterium nucleatum subsp. nucleatum
Subsystem of 76856.6 (emmamglass/PATHGENN), a genome-scale metabolic model of Fusobacterium nucleatum subsp. nucleatum. It holds 3 reactions and 3 genes.
The model file names no subsystems; reactions are grouped by the subsystem or pathway that their identifiers have in BiGG, VMH, KEGG or MetaCyc, so a group may be only a fragment of its pathway.
The model names genes by KEGG entries, such as fnu:FN1266. These are probably homologs, not this organism's own genes.

1. GALU, EC 2.7.7.9
   UTP + Glucose-1-phosphate <-> UDP-glucose + PPi  (cytosol)
   Genes: fnu:FN1266

2. 2-Dehydro-3-deoxy-D-gluconate:NAD+ 5-oxidoreductase, EC 1.1.1.125, 1.1.1.127
   2-keto-3-deoxygluconate + NAD <-> 2,5-Diketo-3-deoxy-D-gluconate + NADH + H+  (cytosol)
   Genes: seon:BWZ22_10355

3. 2,5-dioxopentanoate:NADP+ 5-oxidoreductase, EC 1.2.1.26, 1.2.1.3
   2,5-Dioxopentanoate + H2O + NADP <-> NADPH + 2-Oxoglutarate + 2 H+  (cytosol)
   Genes: fhw:RN87_05310